One subsystem of AGORA2 Clostridiaceae nov ERR2221146, a genome-scale metabolic model of Clostridiaceae nov ERR2221146, version 2.01: 8 reactions and 12 genes.

1. 4-amino-5-hydroxymethyl-2-methylpyrimidine synthetase
   5-amino-1-(5-phospho-D-ribosyl)imidazole + H2O => 4-Amino-5-hydroxymethyl-2-methylpyrimidine + glycolaldehyde + 0.5 O2 + phosphate  (cytosol)
   Genes: ERR2221146.contigs.RAST.CDS.769

2. hydroxymethylpyrimidine kinase (ATP), EC 2.7.1.49
   4-Amino-5-hydroxymethyl-2-methylpyrimidine + ATP => 4-Amino-2-methyl-5-phosphomethylpyrimidine + ADP + H+  (cytosol)
   Genes: ERR2221146.contigs.RAST.CDS.770

3. phosphomethylpyrimidine kinase, EC 2.7.4.7
   4-Amino-2-methyl-5-phosphomethylpyrimidine + ATP => 2-Methyl-4-amino-5-hydroxymethylpyrimidine diphosphate + ADP  (cytosol)
   Genes: ERR2221146.contigs.RAST.CDS.770

4. thiamine-phosphate diphosphorylase, EC 2.5.1.3
   2-Methyl-4-amino-5-hydroxymethylpyrimidine diphosphate + 4-Methyl-5-(2-phosphoethyl)-thiazole + H+ => Diphosphate + Thiamin monophosphate  (cytosol)
   Genes: ERR2221146.contigs.RAST.CDS.767

5. 4-amino-2-methyl-5-phosphomethylpyrimidine synthetase
   5-amino-1-(5-phospho-D-ribosyl)imidazole + H2O + NAD+ => 4-Amino-2-methyl-5-phosphomethylpyrimidine + 2 Formate + 3 H+ + NADH  (cytosol)

6. hydroxyethylthiazole kinase, EC 2.7.1.50
   4-Methyl-5-(2-hydroxyethyl)-thiazole + ATP => 4-Methyl-5-(2-phosphoethyl)-thiazole + ADP + H+  (cytosol)
   Genes: ERR2221146.contigs.RAST.CDS.768

7. thiazole phosphate synthesis
   ATP + L-cysteine + 1-deoxy-D-xylulose 5-phosphate + L-tyrosine => 4-Hydroxy-benzyl alcohol + 4-Methyl-5-(2-phosphoethyl)-thiazole + L-alanine + AMP + CO2 + H2O + H+ + Diphosphate  (cytosol)
   Genes: (ERR2221146.contigs.RAST.CDS.3965 or ERR2221146.contigs.RAST.CDS.140 or ERR2221146.contigs.RAST.CDS.2206 or ERR2221146.contigs.RAST.CDS.1847) and unknown gene and ERR2221146.contigs.RAST.CDS.3366 and unknown gene and ERR2221146.contigs.RAST.CDS.3367 and ERR2221146.contigs.RAST.CDS.3368

8. Thiamin Pyrophosphokinase (Ec 2.7.6.2)
   ATP + Thiamin => AMP + H+ + Thiamine diphosphate  (cytosol)
   Genes: ERR2221146.contigs.RAST.CDS.3910

Subsystem: Thiamine metabolism